A KEGG organism pathway
Organism: Pseudomonas viridinivis (Prokaryotes > Bacteria > other Gammaproteobacteria > Pseudomonas)
Genes are placed on KEGG's reference pathway by orthology. The organism may not use every step.
Only part of this genome's gene assignments is listed here.

## Reactions
Benzoate => (1R,6S)-1,6-Dihydroxycyclohexa-2,4-diene-1-carboxylate. Benzoate + NADH + H+ + Oxygen <=> (1R,6S)-1,6-Dihydroxycyclohexa-2,4-diene-1-carboxylate + NAD+ (R05621, EC 1.14.12.10). Catalysed by benzoate/toluate 1,2-dioxygenase subunit beta: benB (AABC73_10390).
Toluate => cis-1,2-Dihydroxy-4-methylcyclohexa-3,5-diene-1-carboxylate. Toluate + Oxygen + NADH + H+ <=> cis-1,2-Dihydroxy-4-methylcyclohexa-3,5-diene-1-carboxylate + NAD+ (R05290, EC 1.14.12.-). Catalysed by benzoate/toluate 1,2-dioxygenase subunit beta: benB.
o-Toluate => 1,2-Dihydroxy-6-methylcyclohexa-3,5-dienecarboxylate. o-Toluate + Oxygen + NADH + H+ <=> 1,2-Dihydroxy-6-methylcyclohexa-3,5-dienecarboxylate + NAD+ (R05428, EC 1.14.12.-). Catalysed by benzoate/toluate 1,2-dioxygenase subunit beta: benB.
m-Methylbenzoate => 1,6-Dihydroxy-5-methylcyclohexa-2,4-dienecarboxylate. m-Methylbenzoate + NADH + Oxygen + H+ <=> 1,6-Dihydroxy-5-methylcyclohexa-2,4-dienecarboxylate + NAD+ (R05665, EC 1.14.12.-). Catalysed by benzoate/toluate 1,2-dioxygenase subunit beta: benB.
Catechol => cis,cis-Muconate. Catechol + Oxygen <=> cis,cis-Muconate (R00817, EC 1.13.11.1). Catalysed by catechol 1,2-dioxygenase: catA (AABC73_10375).
4-Methylcatechol => 3-Methyl-cis,cis-hexadienedioate. 4-Methylcatechol + Oxygen <=> 3-Methyl-cis,cis-hexadienedioate (R05299, EC 1.13.11.1). Catalysed by catechol 1,2-dioxygenase: catA.
Toluate => cis-1,2-Dihydroxy-4-methylcyclohexa-3,5-diene-1-carboxylate. Toluate + Oxygen + NADPH + H+ <=> cis-1,2-Dihydroxy-4-methylcyclohexa-3,5-diene-1-carboxylate + NADP+ (R05291, EC 1.14.12.-). Catalysed by benzoate/toluate 1,2-dioxygenase subunit beta: benB.
3,4-Dihydroxybenzoate => 3-Carboxy-cis,cis-muconate. 3,4-Dihydroxybenzoate + Oxygen <=> 3-Carboxy-cis,cis-muconate (R01631, EC 1.13.11.3). Catalysed by protocatechuate 3,4-dioxygenase, alpha subunit: pcaG (AABC73_10975); protocatechuate 3,4-dioxygenase, beta subunit: pcaH (AABC73_10970).
4-Hydroxybenzoate => 3,4-Dihydroxybenzoate. 4-Hydroxybenzoate + Oxygen + NADPH + H+ <=> 3,4-Dihydroxybenzoate + NADP+ + H2O (R01298, EC 1.14.13.2). Catalysed by p-hydroxybenzoate 3-monooxygenase: pobA (AABC73_10955).
Benzoate => (1R,6S)-1,6-Dihydroxycyclohexa-2,4-diene-1-carboxylate. Benzoate + NADPH + H+ + Oxygen <=> (1R,6S)-1,6-Dihydroxycyclohexa-2,4-diene-1-carboxylate + NADP+ (R05622, EC 1.14.12.10). Catalysed by benzoate/toluate 1,2-dioxygenase subunit beta: benB.
Phenol => 4-Hydroxybenzoate. 4-Hydroxybenzoate <=> Phenol + CO2 (R01238, EC 4.1.1.61). Catalysed by flavin prenyltransferase: ubiX (AABC73_25000).
2-Fluorobenzoate => 6-Fluorocyclohexadiene-cis,cis-1,2-diol-1-carboxylate. 2-Fluorobenzoate + NADH + H+ + Oxygen <=> 6-Fluorocyclohexadiene-cis,cis-1,2-diol-1-carboxylate + NAD+ (R08101, EC 1.14.12.10). Catalysed by benzoate/toluate 1,2-dioxygenase subunit beta: benB.
3-Fluorobenzoate => 5-Fluorocyclohexadiene-cis,cis-1,2-diol-1-carboxylate. 3-Fluorobenzoate + NADH + H+ + Oxygen <=> 5-Fluorocyclohexadiene-cis,cis-1,2-diol-1-carboxylate + NAD+ (R08109, EC 1.14.12.10). Catalysed by benzoate/toluate 1,2-dioxygenase subunit beta: benB.
4-Fluorobenzoate => 4-Fluorocyclohexadiene-cis,cis-1,2-diol-1-carboxylate. 4-Fluorobenzoate + NADH + H+ + Oxygen <=> 4-Fluorocyclohexadiene-cis,cis-1,2-diol-1-carboxylate + NAD+ (R08110, EC 1.14.12.10). Catalysed by benzoate/toluate 1,2-dioxygenase subunit beta: benB.

The pathway described above: Degradation of aromatic compounds - Pseudomonas viridinivis
KEGG pathway pvii01220
Class: Pathway map
